Pentose and glucuronate interconversions in an organism or community that the file does not name
Subsystem of workspaceTestingODEs (franciscozorrilla/Chalmers-iGEM2018), a genome-scale metabolic model of an organism or community that the file does not name. It holds 3 reactions.

1. ribulose 5-phosphate 3-epimerase, EC 5.1.3.1
   D-Ribulose 5-phosphate <-> D-Xylulose 5-phosphate  (c_ere)

2. ATP:D-xylulose 5-phosphotransferase, EC 2.7.1.17
   ATP + D-Xylulose <-> ADP + D-Xylulose 5-phosphate  (c_ere)

3. D-xylose aldose-ketose-isomerase, EC 5.3.1.5
   D-Xylose <-> D-Xylulose  (c_ere)